4-aminobutanoate degradation V in an organism or community that the file does not name
Subsystem of C_beijerinckii_13821 (DriesClose/Validation-PaRMMoSaHN), a genome-scale metabolic model of an organism or community that the file does not name. It holds 10 reactions and 16 genes.

- 2-Oxoglutarate + beta-Alanine <=> L-Glutamate + 3-Oxopropanoate in the cytosol. beta-alanine:2-oxoglutarate aminotransferase (EC 2.6.1.120), encoded by EGBHEG_00955 or EGBHEG_09505.
- NAD + 4-Hydroxybutanoate <=> H+ + NADH + 4-Oxobutanoate in the cytosol. 4-Hydroxybutanoate:NAD+ oxidoreductase (EC 1.1.1.61), encoded by EGBHEG_12345 or EGBHEG_23635.
- 4-Hydroxybutyryl-CoA => H2O + 3-Butenoyl-CoA in the cytosol. 4-hydroxybutanoyl-CoA hydro-lyase (EC 4.2.1.120), encoded by EGBHEG_01740.
- 4-Hydroxybutyryl-CoA => H2O + Crotonyl-CoA in the cytosol. 4-hydroxybutanoyl-CoA dehydratase (EC 4.2.1.120), encoded by EGBHEG_01740.
- 2 NADH + Crotonyl-CoA + 2 Oxidizedferredoxin => 2 NAD + Butyryl-CoA + 2 Reducedferredoxin in the cytosol. Butyryl-CoA dehydrogenase (Etf complex) (EC 1.3.1.109), encoded by (EGBHEG_05740 or EGBHEG_14255 or EGBHEG_23540 or EGBHEG_23605) and (EGBHEG_14250 or EGBHEG_23545 or EGBHEG_23610).
- Acetate + Butyryl-CoA <=> Acetyl-CoA + Butyrate in the cytosol. Butanoyl-CoA:acetate CoA-transferase (EC 2.8.3.1, 2.8.3.8), encoded by EGBHEG_04455 and (EGBHEG_04460 or EGBHEG_14885 or EGBHEG_15225).
- Acetate + Acetoacetyl-CoA <=> Acetyl-CoA + Acetoacetate in the cytosol. Acetoacetyl-CoA:acetate CoA-transferase (EC 2.8.3.1, 2.8.3.8), encoded by EGBHEG_04455 and (EGBHEG_04460 or EGBHEG_14885 or EGBHEG_15225).
- H+ + Acetyl-CoA + 3-Hydroxy-5-oxohexanoate <=> Acetate + 3-Hydroxy-5-oxohexanoyl-CoA in the cytosol. 3-hydroxy-5-oxohexanoyl-CoA:acetate CoA-transferase (EC 2.8.3.1, 2.8.3.8), encoded by EGBHEG_04455 and (EGBHEG_04460 or EGBHEG_14885 or EGBHEG_15225).
- Acetate + Acyl-CoA => H+ + Acetyl-CoA + Alkanate in the cytosol. Acyl-CoA:acetate CoA-transferase (EC 2.8.3.1, 2.8.3.8), encoded by EGBHEG_04455 and (EGBHEG_04460 or EGBHEG_14885 or EGBHEG_15225).
- Acetyl-CoA + Hexanoate <=> Acetate + Hexanoyl-CoA in the cytosol. Acetyl-CoA:hexanoate-CoA transferase (EC 2.8.3.1, 2.8.3.8), encoded by EGBHEG_04455 and (EGBHEG_04460 or EGBHEG_14885 or EGBHEG_15225).

Genes: EGBHEG_00955, EGBHEG_09505, EGBHEG_04455, EGBHEG_04460, EGBHEG_14885, EGBHEG_15225, EGBHEG_12345, EGBHEG_23635, EGBHEG_01740, EGBHEG_05740, EGBHEG_14255, EGBHEG_23540, EGBHEG_23605, EGBHEG_14250, EGBHEG_23545, EGBHEG_23610